A KEGG organism pathway
Organism: Providencia hangzhouensis (Prokaryotes > Bacteria > Enterobacteria > Providencia) (part 1 of 8)
Genes are placed on KEGG's reference pathway by orthology. The organism may not use every step.

[Reaction sequence 1]
(1) Acetyl-[acyl-carrier protein] + Malonyl-[acyl-carrier protein] <=> Acetoacetyl-[acp]. Acetyl-[acyl-carrier protein] + Malonyl-[acyl-carrier protein] <=> Acetoacetyl-[acp] + CO2 + Acyl-carrier protein (R04355, EC 2.3.1.179, 2.3.1.41). Catalysed by 3-oxoacyl-[acyl-carrier-protein] synthase I: fabB (PZ638_07950), PZ638_13845; 3-oxoacyl-[acyl-carrier-protein] synthase II: fabF (PZ638_09000), PZ638_18300.
(2) Acetoacetyl-[acp] <=> (3R)-3-Hydroxybutanoyl-[acyl-carrier protein]. (3R)-3-Hydroxybutanoyl-[acyl-carrier protein] + NADP+ <=> Acetoacetyl-[acp] + NADPH + H+ (R04533, EC 1.1.1.100). Catalysed by 3-oxoacyl-[acyl-carrier protein] reductase: fabG (PZ638_08990), fabG (PZ638_18200), PZ638_18285.
(3) (3R)-3-Hydroxybutanoyl-[acyl-carrier protein] <=> But-2-enoyl-[acyl-carrier protein]. (3R)-3-Hydroxybutanoyl-[acyl-carrier protein] <=> But-2-enoyl-[acyl-carrier protein] + H2O (R04428, EC 4.2.1.59). Catalysed by 3-hydroxyacyl-[acyl-carrier protein] dehydratase / trans-2-decenoyl-[acyl-carrier protein] isomerase: fabA (PZ638_14120); 3-hydroxyacyl-[acyl-carrier-protein] dehydratase: fabZ (PZ638_15870).
(4) But-2-enoyl-[acyl-carrier protein] <=> Butyryl-[acp]. Butyryl-[acp] + NAD+ <=> But-2-enoyl-[acyl-carrier protein] + NADH + H+ (R04429, EC 1.3.1.9). Catalysed by enoyl-[acyl-carrier protein] reductase / trans-2-enoyl-CoA reductase (NAD+): PZ638_12880.
(5) Butyryl-[acp] + Malonyl-[acyl-carrier protein] <=> 3-Oxohexanoyl-[acp]. Butyryl-[acp] + Malonyl-[acyl-carrier protein] <=> 3-Oxohexanoyl-[acp] + CO2 + Acyl-carrier protein (R04952, EC 2.3.1.179, 2.3.1.41). Catalysed by 3-oxoacyl-[acyl-carrier-protein] synthase I: fabB, PZ638_13845; 3-oxoacyl-[acyl-carrier-protein] synthase II: fabF, PZ638_18300.
(6) 3-Oxohexanoyl-[acp] <=> (3R)-3-Hydroxyhexanoyl-[acyl-carrier protein]. (3R)-3-Hydroxyhexanoyl-[acyl-carrier protein] + NADP+ <=> 3-Oxohexanoyl-[acp] + NADPH + H+ (R04953, EC 1.1.1.100). Catalysed by 3-oxoacyl-[acyl-carrier protein] reductase: fabG, PZ638_18285.
(7) (3R)-3-Hydroxyhexanoyl-[acyl-carrier protein] <=> trans-Hex-2-enoyl-[acp]. (3R)-3-Hydroxyhexanoyl-[acyl-carrier protein] <=> trans-Hex-2-enoyl-[acp] + H2O (R04954, EC 4.2.1.59). Catalysed by 3-hydroxyacyl-[acyl-carrier protein] dehydratase / trans-2-decenoyl-[acyl-carrier protein] isomerase: fabA; 3-hydroxyacyl-[acyl-carrier-protein] dehydratase: fabZ.
(8) trans-Hex-2-enoyl-[acp] <=> Hexanoyl-[acp]. Hexanoyl-[acp] + NAD+ <=> trans-Hex-2-enoyl-[acp] + NADH + H+ (R04955, EC 1.3.1.9). Catalysed by enoyl-[acyl-carrier protein] reductase / trans-2-enoyl-CoA reductase (NAD+): PZ638_12880.
(9) Hexanoyl-[acp] + Malonyl-[acyl-carrier protein] <=> 3-Oxooctanoyl-[acp]. Hexanoyl-[acp] + Malonyl-[acyl-carrier protein] <=> 3-Oxooctanoyl-[acp] + CO2 + Acyl-carrier protein (R04957, EC 2.3.1.179, 2.3.1.41). Catalysed by 3-oxoacyl-[acyl-carrier-protein] synthase I: fabB, PZ638_13845; 3-oxoacyl-[acyl-carrier-protein] synthase II: fabF, PZ638_18300.
(10) 3-Oxooctanoyl-[acp] <=> (3R)-3-Hydroxyoctanoyl-[acyl-carrier protein]. (3R)-3-Hydroxyoctanoyl-[acyl-carrier protein] + NADP+ <=> 3-Oxooctanoyl-[acp] + NADPH + H+ (R04536, EC 1.1.1.100). Catalysed by 3-oxoacyl-[acyl-carrier protein] reductase: fabG, PZ638_18285.
(11) (3R)-3-Hydroxyoctanoyl-[acyl-carrier protein] <=> trans-Oct-2-enoyl-[acp]. (3R)-3-Hydroxyoctanoyl-[acyl-carrier protein] <=> trans-Oct-2-enoyl-[acp] + H2O (R04537, EC 4.2.1.59). Catalysed by 3-hydroxyacyl-[acyl-carrier protein] dehydratase / trans-2-decenoyl-[acyl-carrier protein] isomerase: fabA; 3-hydroxyacyl-[acyl-carrier-protein] dehydratase: fabZ.
(12) trans-Oct-2-enoyl-[acp] <=> Octanoyl-[acp]. Octanoyl-[acp] + NAD+ <=> trans-Oct-2-enoyl-[acp] + NADH + H+ (R04958, EC 1.3.1.9). Catalysed by enoyl-[acyl-carrier protein] reductase / trans-2-enoyl-CoA reductase (NAD+): PZ638_12880.
(13) Octanoyl-[acp] + Malonyl-[acyl-carrier protein] <=> 3-Oxodecanoyl-[acp]. Octanoyl-[acp] + Malonyl-[acyl-carrier protein] <=> 3-Oxodecanoyl-[acp] + CO2 + Acyl-carrier protein (R04960, EC 2.3.1.179, 2.3.1.41). Catalysed by 3-oxoacyl-[acyl-carrier-protein] synthase I: fabB, PZ638_13845; 3-oxoacyl-[acyl-carrier-protein] synthase II: fabF, PZ638_18300.
(14) 3-Oxodecanoyl-[acp] <=> (3R)-3-Hydroxydecanoyl-[acyl-carrier protein]. (3R)-3-Hydroxydecanoyl-[acyl-carrier protein] + NADP+ <=> 3-Oxodecanoyl-[acp] + NADPH (R04534, EC 1.1.1.100). Catalysed by 3-oxoacyl-[acyl-carrier protein] reductase: fabG, PZ638_18285.
(15) (3R)-3-Hydroxydecanoyl-[acyl-carrier protein] <=> trans-Dec-2-enoyl-[acp]. (3R)-3-Hydroxydecanoyl-[acyl-carrier protein] <=> trans-Dec-2-enoyl-[acp] + H2O (R04535, EC 4.2.1.59). Catalysed by 3-hydroxyacyl-[acyl-carrier protein] dehydratase / trans-2-decenoyl-[acyl-carrier protein] isomerase: fabA; 3-hydroxyacyl-[acyl-carrier-protein] dehydratase: fabZ.
(16) trans-Dec-2-enoyl-[acp] <=> Decanoyl-[acp]. Decanoyl-[acp] + NAD+ <=> trans-Dec-2-enoyl-[acp] + NADH + H+ (R04961, EC 1.3.1.9). Catalysed by enoyl-[acyl-carrier protein] reductase / trans-2-enoyl-CoA reductase (NAD+): PZ638_12880.
(17) Decanoyl-[acp] + Malonyl-[acyl-carrier protein] <=> 3-Oxododecanoyl-[acp]. Decanoyl-[acp] + Malonyl-[acyl-carrier protein] <=> 3-Oxododecanoyl-[acp] + CO2 + Acyl-carrier protein (R04963, EC 2.3.1.179, 2.3.1.41). Catalysed by 3-oxoacyl-[acyl-carrier-protein] synthase I: fabB, PZ638_13845; 3-oxoacyl-[acyl-carrier-protein] synthase II: fabF, PZ638_18300.
(18) 3-Oxododecanoyl-[acp] <=> (3R)-3-Hydroxydodecanoyl-[acyl-carrier protein]. (3R)-3-Hydroxydodecanoyl-[acyl-carrier protein] + NADP+ <=> 3-Oxododecanoyl-[acp] + NADPH + H+ (R04964, EC 1.1.1.100). Catalysed by 3-oxoacyl-[acyl-carrier protein] reductase: fabG, PZ638_18285.
(19) (3R)-3-Hydroxydodecanoyl-[acyl-carrier protein] <=> trans-Dodec-2-enoyl-[acp]. (3R)-3-Hydroxydodecanoyl-[acyl-carrier protein] <=> trans-Dodec-2-enoyl-[acp] + H2O (R04965, EC 4.2.1.59). Catalysed by 3-hydroxyacyl-[acyl-carrier protein] dehydratase / trans-2-decenoyl-[acyl-carrier protein] isomerase: fabA; 3-hydroxyacyl-[acyl-carrier-protein] dehydratase: fabZ.
(20) trans-Dodec-2-enoyl-[acp] <=> Dodecanoyl-[acyl-carrier protein]. Dodecanoyl-[acyl-carrier protein] + NAD+ <=> trans-Dodec-2-enoyl-[acp] + NADH + H+ (R04724, EC 1.3.1.9). Catalysed by enoyl-[acyl-carrier protein] reductase / trans-2-enoyl-CoA reductase (NAD+): PZ638_12880.
(21) Dodecanoyl-[acyl-carrier protein] + Malonyl-[acyl-carrier protein] <=> 3-Oxotetradecanoyl-[acp]. Dodecanoyl-[acyl-carrier protein] + Malonyl-[acyl-carrier protein] <=> 3-Oxotetradecanoyl-[acp] + CO2 + Acyl-carrier protein (R04726, EC 2.3.1.179, 2.3.1.41). Catalysed by 3-oxoacyl-[acyl-carrier-protein] synthase I: fabB, PZ638_13845; 3-oxoacyl-[acyl-carrier-protein] synthase II: fabF, PZ638_18300.
(22) 3-Oxotetradecanoyl-[acp] <=> (3R)-3-Hydroxytetradecanoyl-[acyl-carrier protein]. (3R)-3-Hydroxytetradecanoyl-[acyl-carrier protein] + NADP+ <=> 3-Oxotetradecanoyl-[acp] + NADPH + H+ (R04566, EC 1.1.1.100). Catalysed by 3-oxoacyl-[acyl-carrier protein] reductase: fabG, PZ638_18285.
(23) (3R)-3-Hydroxytetradecanoyl-[acyl-carrier protein] <=> trans-Tetradec-2-enoyl-[acp]. (3R)-3-Hydroxytetradecanoyl-[acyl-carrier protein] <=> trans-Tetradec-2-enoyl-[acp] + H2O (R04568, EC 4.2.1.59). Catalysed by 3-hydroxyacyl-[acyl-carrier protein] dehydratase / trans-2-decenoyl-[acyl-carrier protein] isomerase: fabA; 3-hydroxyacyl-[acyl-carrier-protein] dehydratase: fabZ.
(24) trans-Tetradec-2-enoyl-[acp] <=> Tetradecanoyl-[acp]. Tetradecanoyl-[acp] + NAD+ <=> trans-Tetradec-2-enoyl-[acp] + NADH + H+ (R04966, EC 1.3.1.9). Catalysed by enoyl-[acyl-carrier protein] reductase / trans-2-enoyl-CoA reductase (NAD+): PZ638_12880.
(25) Tetradecanoyl-[acp] + Malonyl-[acyl-carrier protein] <=> 3-Oxohexadecanoyl-[acp]. Tetradecanoyl-[acp] + Malonyl-[acyl-carrier protein] <=> 3-Oxohexadecanoyl-[acp] + CO2 + Acyl-carrier protein (R04968, EC 2.3.1.179, 2.3.1.41). Catalysed by 3-oxoacyl-[acyl-carrier-protein] synthase I: fabB, PZ638_13845; 3-oxoacyl-[acyl-carrier-protein] synthase II: fabF, PZ638_18300.
(26) 3-Oxohexadecanoyl-[acp] <=> (3R)-3-Hydroxypalmitoyl-[acyl-carrier protein]. (3R)-3-Hydroxypalmitoyl-[acyl-carrier protein] + NADP+ <=> 3-Oxohexadecanoyl-[acp] + NADPH + H+ (R04543, EC 1.1.1.100). Catalysed by 3-oxoacyl-[acyl-carrier protein] reductase: fabG, PZ638_18285.
(27) (3R)-3-Hydroxypalmitoyl-[acyl-carrier protein] <=> trans-Hexadec-2-enoyl-[acp]. (3R)-3-Hydroxypalmitoyl-[acyl-carrier protein] <=> trans-Hexadec-2-enoyl-[acp] + H2O (R04544, EC 4.2.1.59). Catalysed by 3-hydroxyacyl-[acyl-carrier protein] dehydratase / trans-2-decenoyl-[acyl-carrier protein] isomerase: fabA; 3-hydroxyacyl-[acyl-carrier-protein] dehydratase: fabZ.
(28) trans-Hexadec-2-enoyl-[acp] <=> Hexadecanoyl-[acp]. Hexadecanoyl-[acp] + NAD+ <=> trans-Hexadec-2-enoyl-[acp] + NADH + H+ (R04969, EC 1.3.1.9). Catalysed by enoyl-[acyl-carrier protein] reductase / trans-2-enoyl-CoA reductase (NAD+): PZ638_12880.

[Reaction sequence 2 (genes listed for only part of it)]
(1) Palmitoyl-CoA <=> trans-Hexadec-2-enoyl-CoA. Palmitoyl-CoA + FAD <=> trans-Hexadec-2-enoyl-CoA + FADH2 (R01279, EC 1.3.99.-). Catalysed by acyl-CoA dehydrogenase: fadE (PZ638_04330).
(2) trans-Hexadec-2-enoyl-CoA <=> (S)-3-Hydroxyhexadecanoyl-CoA. (S)-3-Hydroxyhexadecanoyl-CoA <=> trans-Hexadec-2-enoyl-CoA + H2O (R04738, EC 4.2.1.17). Catalysed by enoyl-CoA hydratase: paaF (PZ638_00875); 3-hydroxyacyl-CoA dehydrogenase / enoyl-CoA hydratase / 3-hydroxybutyryl-CoA epimerase: fadJ (PZ638_07875); 3-hydroxyacyl-CoA dehydrogenase / enoyl-CoA hydratase / 3-hydroxybutyryl-CoA epimerase / enoyl-CoA isomerase: fadB (PZ638_02765).
(3) (S)-3-Hydroxyhexadecanoyl-CoA <=> 3-Oxopalmitoyl-CoA. (S)-3-Hydroxyhexadecanoyl-CoA + NAD+ <=> 3-Oxopalmitoyl-CoA + NADH + H+ (R04737, EC 1.1.1.35). Catalysed by 3-hydroxyacyl-CoA dehydrogenase / enoyl-CoA hydratase / 3-hydroxybutyryl-CoA epimerase: fadJ; 3-hydroxyacyl-CoA dehydrogenase / enoyl-CoA hydratase / 3-hydroxybutyryl-CoA epimerase / enoyl-CoA isomerase: fadB.
(4) 3-Oxopalmitoyl-CoA <=> Tetradecanoyl-CoA + Acetyl-CoA. Tetradecanoyl-CoA + Acetyl-CoA <=> CoA + 3-Oxopalmitoyl-CoA (R03991, EC 2.3.1.16). Catalysed by acetyl-CoA acyltransferase: fadA (PZ638_02760), fadI (PZ638_07870).
(5) Tetradecanoyl-CoA <=> trans-Tetradec-2-enoyl-CoA. Tetradecanoyl-CoA + FAD <=> trans-Tetradec-2-enoyl-CoA + FADH2 (R03990, EC 1.3.99.-). Catalysed by acyl-CoA dehydrogenase: fadE.
(6) trans-Tetradec-2-enoyl-CoA <=> (S)-3-Hydroxytetradecanoyl-CoA. (S)-3-Hydroxytetradecanoyl-CoA <=> trans-Tetradec-2-enoyl-CoA + H2O (R04740, EC 4.2.1.17). Catalysed by enoyl-CoA hydratase: paaF; 3-hydroxyacyl-CoA dehydrogenase / enoyl-CoA hydratase / 3-hydroxybutyryl-CoA epimerase: fadJ; 3-hydroxyacyl-CoA dehydrogenase / enoyl-CoA hydratase / 3-hydroxybutyryl-CoA epimerase / enoyl-CoA isomerase: fadB.
(7) (S)-3-Hydroxytetradecanoyl-CoA <=> 3-Oxotetradecanoyl-CoA. (S)-3-Hydroxytetradecanoyl-CoA + NAD+ <=> 3-Oxotetradecanoyl-CoA + NADH (R04739, EC 1.1.1.35). Catalysed by 3-hydroxyacyl-CoA dehydrogenase / enoyl-CoA hydratase / 3-hydroxybutyryl-CoA epimerase: fadJ; 3-hydroxyacyl-CoA dehydrogenase / enoyl-CoA hydratase / 3-hydroxybutyryl-CoA epimerase / enoyl-CoA isomerase: fadB.
(8) 3-Oxotetradecanoyl-CoA <=> Lauroyl-CoA + Acetyl-CoA. Lauroyl-CoA + Acetyl-CoA <=> CoA + 3-Oxotetradecanoyl-CoA (R03858, EC 2.3.1.16). Catalysed by acetyl-CoA acyltransferase: fadA, fadI.
(9) Lauroyl-CoA <=> 2-trans-Dodecenoyl-CoA. Lauroyl-CoA + FAD <=> 2-trans-Dodecenoyl-CoA + FADH2 (R03857, EC 1.3.99.-). Catalysed by acyl-CoA dehydrogenase: fadE.
(10) 2-trans-Dodecenoyl-CoA <=> (S)-3-Hydroxydodecanoyl-CoA. (S)-3-Hydroxydodecanoyl-CoA <=> 2-trans-Dodecenoyl-CoA + H2O (R04170, EC 4.2.1.17). Catalysed by enoyl-CoA hydratase: paaF; 3-hydroxyacyl-CoA dehydrogenase / enoyl-CoA hydratase / 3-hydroxybutyryl-CoA epimerase: fadJ; 3-hydroxyacyl-CoA dehydrogenase / enoyl-CoA hydratase / 3-hydroxybutyryl-CoA epimerase / enoyl-CoA isomerase: fadB.
(11) (S)-3-Hydroxydodecanoyl-CoA <=> 3-Oxododecanoyl-CoA. (S)-3-Hydroxydodecanoyl-CoA + NAD+ <=> 3-Oxododecanoyl-CoA + NADH + H+ (R04741, EC 1.1.1.35). Catalysed by 3-hydroxyacyl-CoA dehydrogenase / enoyl-CoA hydratase / 3-hydroxybutyryl-CoA epimerase: fadJ; 3-hydroxyacyl-CoA dehydrogenase / enoyl-CoA hydratase / 3-hydroxybutyryl-CoA epimerase / enoyl-CoA isomerase: fadB.
(12) 3-Oxododecanoyl-CoA <=> Decanoyl-CoA + Acetyl-CoA. Decanoyl-CoA + Acetyl-CoA <=> CoA + 3-Oxododecanoyl-CoA (R04742, EC 2.3.1.16). Catalysed by acetyl-CoA acyltransferase: fadA, fadI.
(13) Decanoyl-CoA <=> trans-Dec-2-enoyl-CoA. Decanoyl-CoA + FAD <=> trans-Dec-2-enoyl-CoA + FADH2 (R04754, EC 1.3.99.-). Catalysed by acyl-CoA dehydrogenase: fadE.
(14) trans-Dec-2-enoyl-CoA <=> (S)-Hydroxydecanoyl-CoA. (S)-Hydroxydecanoyl-CoA <=> trans-Dec-2-enoyl-CoA + H2O (R04744, EC 4.2.1.17). Catalysed by enoyl-CoA hydratase: paaF; 3-hydroxyacyl-CoA dehydrogenase / enoyl-CoA hydratase / 3-hydroxybutyryl-CoA epimerase: fadJ; 3-hydroxyacyl-CoA dehydrogenase / enoyl-CoA hydratase / 3-hydroxybutyryl-CoA epimerase / enoyl-CoA isomerase: fadB.
(15) (S)-Hydroxydecanoyl-CoA <=> 3-Oxodecanoyl-CoA. Reaction R04743. No gene is listed for this step.
(16) 3-Oxodecanoyl-CoA <=> Octanoyl-CoA + Acetyl-CoA. Octanoyl-CoA + Acetyl-CoA <=> CoA + 3-Oxodecanoyl-CoA (R03778, EC 2.3.1.16). Catalysed by acetyl-CoA acyltransferase: fadA, fadI.
(17) Octanoyl-CoA <=> trans-Oct-2-enoyl-CoA. Octanoyl-CoA + FAD <=> trans-Oct-2-enoyl-CoA + FADH2 (R03777, EC 1.3.99.-). Catalysed by acyl-CoA dehydrogenase: fadE.
(18) trans-Oct-2-enoyl-CoA <=> (S)-3-Hydroxyoctanoyl-CoA. (S)-3-Hydroxyoctanoyl-CoA <=> trans-Oct-2-enoyl-CoA + H2O (R04746, EC 4.2.1.17). Catalysed by enoyl-CoA hydratase: paaF; 3-hydroxyacyl-CoA dehydrogenase / enoyl-CoA hydratase / 3-hydroxybutyryl-CoA epimerase: fadJ; 3-hydroxyacyl-CoA dehydrogenase / enoyl-CoA hydratase / 3-hydroxybutyryl-CoA epimerase / enoyl-CoA isomerase: fadB.
(19) (S)-3-Hydroxyoctanoyl-CoA <=> 3-Oxooctanoyl-CoA. (S)-3-Hydroxyoctanoyl-CoA + NAD+ <=> 3-Oxooctanoyl-CoA + NADH + H+ (R04745, EC 1.1.1.35). Catalysed by 3-hydroxyacyl-CoA dehydrogenase / enoyl-CoA hydratase / 3-hydroxybutyryl-CoA epimerase: fadJ; 3-hydroxyacyl-CoA dehydrogenase / enoyl-CoA hydratase / 3-hydroxybutyryl-CoA epimerase / enoyl-CoA isomerase: fadB.
(20) 3-Oxooctanoyl-CoA <=> Hexanoyl-CoA + Acetyl-CoA. Hexanoyl-CoA + Acetyl-CoA <=> CoA + 3-Oxooctanoyl-CoA (R04747, EC 2.3.1.16). Catalysed by acetyl-CoA acyltransferase: fadA, fadI.
(21) Hexanoyl-CoA <=> trans-Hex-2-enoyl-CoA. Hexanoyl-CoA + FAD <=> trans-Hex-2-enoyl-CoA + FADH2 (R04751, EC 1.3.99.-). Catalysed by acyl-CoA dehydrogenase: fadE.
(22) trans-Hex-2-enoyl-CoA <=> (S)-Hydroxyhexanoyl-CoA. (S)-Hydroxyhexanoyl-CoA <=> trans-Hex-2-enoyl-CoA + H2O (R04749, EC 4.2.1.17). Catalysed by enoyl-CoA hydratase: paaF; 3-hydroxyacyl-CoA dehydrogenase / enoyl-CoA hydratase / 3-hydroxybutyryl-CoA epimerase: fadJ; 3-hydroxyacyl-CoA dehydrogenase / enoyl-CoA hydratase / 3-hydroxybutyryl-CoA epimerase / enoyl-CoA isomerase: fadB.
(23) (S)-Hydroxyhexanoyl-CoA <=> 3-Oxohexanoyl-CoA. (S)-Hydroxyhexanoyl-CoA + NAD+ <=> 3-Oxohexanoyl-CoA + NADH + H+ (R04748, EC 1.1.1.35). Catalysed by 3-hydroxyacyl-CoA dehydrogenase / enoyl-CoA hydratase / 3-hydroxybutyryl-CoA epimerase: fadJ; 3-hydroxyacyl-CoA dehydrogenase / enoyl-CoA hydratase / 3-hydroxybutyryl-CoA epimerase / enoyl-CoA isomerase: fadB.
(24) 3-Oxohexanoyl-CoA <=> Butanoyl-CoA + Acetyl-CoA. Acetyl-CoA + Butanoyl-CoA <=> CoA + 3-Oxohexanoyl-CoA (R01177, EC 2.3.1.16, 2.3.1.9). Catalysed by acetyl-CoA C-acetyltransferase: PZ638_18195; acetyl-CoA acyltransferase: fadA, fadI.
(25) Butanoyl-CoA <=> Crotonoyl-CoA. Butanoyl-CoA + FAD <=> FADH2 + Crotonoyl-CoA (R01175, EC 1.3.99.-). Catalysed by acyl-CoA dehydrogenase: fadE.
(26) Crotonoyl-CoA <=> (S)-3-Hydroxybutanoyl-CoA. (S)-3-Hydroxybutanoyl-CoA <=> Crotonoyl-CoA + H2O (R03026, EC 4.2.1.17). Catalysed by enoyl-CoA hydratase: paaF; 3-hydroxyacyl-CoA dehydrogenase / enoyl-CoA hydratase / 3-hydroxybutyryl-CoA epimerase: fadJ; 3-hydroxyacyl-CoA dehydrogenase / enoyl-CoA hydratase / 3-hydroxybutyryl-CoA epimerase / enoyl-CoA isomerase: fadB.
(27) (S)-3-Hydroxybutanoyl-CoA <=> Acetoacetyl-CoA. (S)-3-Hydroxybutanoyl-CoA + NAD+ <=> Acetoacetyl-CoA + NADH + H+ (R01975, EC 1.1.1.35). Catalysed by 3-hydroxyacyl-CoA dehydrogenase / enoyl-CoA hydratase / 3-hydroxybutyryl-CoA epimerase: fadJ; 3-hydroxyacyl-CoA dehydrogenase / enoyl-CoA hydratase / 3-hydroxybutyryl-CoA epimerase / enoyl-CoA isomerase: fadB.
(28) Acetoacetyl-CoA <=> Acetyl-CoA. 2 Acetyl-CoA <=> CoA + Acetoacetyl-CoA (R00238, EC 2.3.1.16, 2.3.1.9). Catalysed by acetyl-CoA C-acetyltransferase: PZ638_18195; acetyl-CoA acyltransferase: fadA, fadI.

[Reaction sequence 3 (genes listed for only part of it)]
(1) GTP <=> Formamidopyrimidine nucleoside triphosphate. GTP + H2O <=> Formamidopyrimidine nucleoside triphosphate (R00428, EC 3.5.4.16). Catalysed by GTP cyclohydrolase IA: folE (PZ638_14865); GTP cyclohydrolase IB: folE2 (PZ638_16730).
(2) Formamidopyrimidine nucleoside triphosphate <=> 2,5-Diaminopyrimidine nucleoside triphosphate. Formamidopyrimidine nucleoside triphosphate + H2O <=> 2,5-Diaminopyrimidine nucleoside triphosphate + Formate (R05046, EC 3.5.4.16). Catalysed by GTP cyclohydrolase IA: folE; GTP cyclohydrolase IB: folE2.
(3) 2,5-Diaminopyrimidine nucleoside triphosphate <=> 2,5-Diamino-6-(5'-triphosphoryl-3',4'-trihydroxy-2'-oxopentyl)-amino-4-oxopyrimidine (R05048, EC 3.5.4.16). Catalysed by GTP cyclohydrolase IA: folE; GTP cyclohydrolase IB: folE2.
(4) 2,5-Diamino-6-(5'-triphosphoryl-3',4'-trihydroxy-2'-oxopentyl)-amino-4-oxopyrimidine <=> 7,8-Dihydroneopterin 3'-triphosphate. 7,8-Dihydroneopterin 3'-triphosphate + H2O <=> 2,5-Diamino-6-(5'-triphosphoryl-3',4'-trihydroxy-2'-oxopentyl)-amino-4-oxopyrimidine (R04639, EC 3.5.4.16). Catalysed by GTP cyclohydrolase IA: folE; GTP cyclohydrolase IB: folE2.
(5) 7,8-Dihydroneopterin 3'-triphosphate <=> Dihydroneopterin phosphate. 7,8-Dihydroneopterin 3'-triphosphate + H2O <=> Dihydroneopterin phosphate + Diphosphate (R04638, EC 3.6.1.67). Catalysed by dihydroneopterin triphosphate diphosphatase: nudB (PZ638_11530).
(6) Dihydroneopterin phosphate <=> 7,8-Dihydroneopterin. Reaction R04621. No gene is listed for this step.
Alternative to steps 5-6: 7,8-Dihydroneopterin 3'-triphosphate <=> 7,8-Dihydroneopterin. 7,8-Dihydroneopterin 3'-triphosphate + 3 H2O <=> 7,8-Dihydroneopterin + 3 Orthophosphate (R04620, EC 3.1.3.1). Catalysed by alkaline phosphatase: phoA (PZ638_02885).
(7) 7,8-Dihydroneopterin <=> 6-(Hydroxymethyl)-7,8-dihydropterin. 7,8-Dihydroneopterin <=> Glycolaldehyde + 6-(Hydroxymethyl)-7,8-dihydropterin (R03504, EC 4.1.2.25). Catalysed by 7,8-dihydroneopterin aldolase/epimerase/oxygenase: folB (PZ638_16285).
(8) 6-(Hydroxymethyl)-7,8-dihydropterin <=> 6-Hydroxymethyl-7,8-dihydropterin diphosphate. ATP + 6-(Hydroxymethyl)-7,8-dihydropterin <=> AMP + 6-Hydroxymethyl-7,8-dihydropterin diphosphate (R03503, EC 2.7.6.3). Catalysed by 2-amino-4-hydroxy-6-hydroxymethyldihydropteridine diphosphokinase: folK (PZ638_05055).
(9) From the product of step 7: 6-(Hydroxymethyl)-7,8-dihydropterin <=> Dihydropteroate. 6-(Hydroxymethyl)-7,8-dihydropterin + 4-Aminobenzoate <=> Dihydropteroate + H2O (R03066, EC 2.5.1.15). Catalysed by dihydropteroate synthase: folP (PZ638_19070); dihydropteroate synthase type 1: sul1 (PZ638_20775).
(10) From the product of step 8: 6-Hydroxymethyl-7,8-dihydropterin diphosphate <=> Dihydropteroate. 6-Hydroxymethyl-7,8-dihydropterin diphosphate + 4-Aminobenzoate <=> Diphosphate + Dihydropteroate (R03067, EC 2.5.1.15). Catalysed by dihydropteroate synthase: folP; dihydropteroate synthase type 1: sul1.
(11) Dihydropteroate <=> Dihydrofolate. ATP + Dihydropteroate + L-Glutamate <=> ADP + Orthophosphate + Dihydrofolate (R02237, EC 6.3.2.12, 6.3.2.17). Catalysed by dihydrofolate synthase / folylpolyglutamate synthase: folC (PZ638_08040).
(12) Dihydrofolate <=> Tetrahydrofolate. Tetrahydrofolate + NAD+ <=> Dihydrofolate + NADH + H+ (R00936, EC 1.5.1.3). Catalysed by dihydrofolate reductase: folA (PZ638_16180). Alternatively: Tetrahydrofolate + NADP+ <=> Dihydrofolate + NADPH + H+ (R00939, EC 1.5.1.3). Catalysed by dihydrofolate reductase: folA.

[Reaction sequence 4]
(1) Acetyl-CoA + Oxaloacetate <=> Citrate. Citrate + CoA <=> Acetyl-CoA + H2O + Oxaloacetate (R00351, EC 2.3.3.1, 2.3.3.5). Catalysed by citrate synthase: PZ638_15285; 2-methylcitrate synthase: prpC (PZ638_06505).
(2) Citrate <=> Isocitrate. Citrate <=> cis-Aconitate + H2O (R01325, EC 4.2.1.3). Catalysed by aconitate hydratase: acnA (PZ638_10405); aconitate hydratase 2 / 2-methylisocitrate dehydratase: acnB (PZ638_06305). Then: Isocitrate <=> cis-Aconitate + H2O (R01900, EC 4.2.1.3). Catalysed by aconitate hydratase: acnA; aconitate hydratase 2 / 2-methylisocitrate dehydratase: acnB. Alternatively: Citrate <=> Isocitrate (R01324, EC 4.2.1.3). Catalysed by aconitate hydratase: acnA; aconitate hydratase 2 / 2-methylisocitrate dehydratase: acnB.
(3) Isocitrate <=> 2-Oxoglutarate. Isocitrate + NADP+ <=> Oxalosuccinate + NADPH + H+ (R01899, EC 1.1.1.42). Catalysed by isocitrate dehydrogenase: icd (PZ638_09170). Then: Oxalosuccinate <=> 2-Oxoglutarate + CO2 (R00268, EC 1.1.1.42). Catalysed by isocitrate dehydrogenase: icd. Alternatively: Isocitrate + NADP+ <=> 2-Oxoglutarate + CO2 + NADPH + H+ (R00267, EC 1.1.1.42). Catalysed by isocitrate dehydrogenase: icd.
(4) 2-Oxoglutarate + Enzyme N6-(lipoyl)lysine => [Dihydrolipoyllysine-residue succinyltransferase] S-succinyldihydrolipoyllysine. 2-Oxoglutarate + Thiamin diphosphate <=> 3-Carboxy-1-hydroxypropyl-ThPP + CO2 (R00621, EC 1.2.4.2). Catalysed by 2-oxoglutarate dehydrogenase E1 component: sucA (PZ638_15260). Then: 3-Carboxy-1-hydroxypropyl-ThPP + Enzyme N6-(lipoyl)lysine <=> [Dihydrolipoyllysine-residue succinyltransferase] S-succinyldihydrolipoyllysine + Thiamin diphosphate (R03316, EC 1.2.4.2). Catalysed by 2-oxoglutarate dehydrogenase E1 component: sucA. Alternatively: 2-Oxoglutarate + Enzyme N6-(lipoyl)lysine <=> [Dihydrolipoyllysine-residue succinyltransferase] S-succinyldihydrolipoyllysine + CO2 (R01700, EC 1.2.4.2). Catalysed by 2-oxoglutarate dehydrogenase E1 component: sucA.
(5) [Dihydrolipoyllysine-residue succinyltransferase] S-succinyldihydrolipoyllysine => Succinyl-CoA + Enzyme N6-(dihydrolipoyl)lysine. Succinyl-CoA + Enzyme N6-(dihydrolipoyl)lysine <=> CoA + [Dihydrolipoyllysine-residue succinyltransferase] S-succinyldihydrolipoyllysine (R02570, EC 2.3.1.61). Catalysed by 2-oxoglutarate dehydrogenase E2 component (dihydrolipoamide succinyltransferase): odhB (PZ638_15255).
(6) Enzyme N6-(dihydrolipoyl)lysine <=> Enzyme N6-(lipoyl)lysine. Enzyme N6-(dihydrolipoyl)lysine + NAD+ <=> Enzyme N6-(lipoyl)lysine + NADH + H+ (R07618, EC 1.8.1.4). Catalysed by dihydrolipoyl dehydrogenase: lpdA (PZ638_06220).
(7) Succinyl-CoA <=> Succinate. ATP + Succinate + CoA <=> ADP + Orthophosphate + Succinyl-CoA (R00405, EC 6.2.1.5). Catalysed by succinyl-CoA synthetase alpha subunit: sucD (PZ638_15245); succinyl-CoA synthetase beta subunit: sucC (PZ638_15250).
(8) Succinate <=> Fumarate. Quinone + Succinate <=> Hydroquinone + Fumarate (R02164, EC 1.3.5.1). Catalysed by succinate dehydrogenase flavoprotein subunit: sdhA (PZ638_15270); succinate dehydrogenase iron-sulfur subunit: PZ638_15265; succinate dehydrogenase cytochrome b subunit: sdhC (PZ638_15280); succinate dehydrogenase membrane anchor subunit: sdhD (PZ638_15275); succinate dehydrogenase flavoprotein subunit: frdA (PZ638_17355); succinate dehydrogenase iron-sulfur subunit: PZ638_17360; succinate dehydrogenase subunit C: frdC (PZ638_17365); succinate dehydrogenase subunit D: frdD (PZ638_17370).
(9) Fumarate <=> (S)-Malate. (S)-Malate <=> Fumarate + H2O (R01082, EC 4.2.1.2). Catalysed by fumarate hydratase, class I: PZ638_17745; fumarate hydratase, class II: fumC (PZ638_10535).
(10) (S)-Malate <=> Oxaloacetate. (S)-Malate + NAD+ <=> Oxaloacetate + NADH + H+ (R00342, EC 1.1.1.37). Catalysed by malate dehydrogenase: mdh (PZ638_19150). Alternatively: (S)-Malate + Quinone <=> Oxaloacetate + Hydroquinone (R00361, EC 1.1.5.4). Catalysed by malate dehydrogenase (quinone): mqo (PZ638_19240).

[Reaction sequence 5]
(1) 5-Phospho-alpha-D-ribose 1-diphosphate + L-Glutamine <=> 5-Phosphoribosylamine. 5-Phosphoribosylamine + Diphosphate + L-Glutamate <=> L-Glutamine + 5-Phospho-alpha-D-ribose 1-diphosphate + H2O (R01072, EC 2.4.2.14). Catalysed by amidophosphoribosyltransferase: purF (PZ638_08055).
(2) 5-Phosphoribosylamine <=> 5'-Phosphoribosylglycinamide. ATP + 5-Phosphoribosylamine + Glycine <=> ADP + Orthophosphate + 5'-Phosphoribosylglycinamide (R04144, EC 6.3.4.13). Catalysed by phosphoribosylamine---glycine ligase: purD (PZ638_01875).
(3) 5'-Phosphoribosylglycinamide <=> 5'-Phosphoribosyl-N-formylglycinamide. 10-Formyltetrahydrofolate + 5'-Phosphoribosylglycinamide <=> Tetrahydrofolate + 5'-Phosphoribosyl-N-formylglycinamide (R04325, EC 2.1.2.2). Catalysed by phosphoribosylglycinamide formyltransferase 1: purN (PZ638_09455). Alternatively: Formate + ATP + 5'-Phosphoribosylglycinamide <=> ADP + Orthophosphate + 5'-Phosphoribosyl-N-formylglycinamide (R06974, EC 6.3.1.21). Catalysed by phosphoribosylglycinamide formyltransferase 2: purT (PZ638_04915).
(4) 5'-Phosphoribosyl-N-formylglycinamide <=> 2-(Formamido)-N1-(5'-phosphoribosyl)acetamidine. ATP + 5'-Phosphoribosyl-N-formylglycinamide + L-Glutamine + H2O <=> ADP + Orthophosphate + 2-(Formamido)-N1-(5'-phosphoribosyl)acetamidine + L-Glutamate (R04463, EC 6.3.5.3). Catalysed by phosphoribosylformylglycinamidine synthase: purL (PZ638_07330).
(5) 2-(Formamido)-N1-(5'-phosphoribosyl)acetamidine <=> Aminoimidazole ribotide. ATP + 2-(Formamido)-N1-(5'-phosphoribosyl)acetamidine <=> ADP + Orthophosphate + Aminoimidazole ribotide (R04208, EC 6.3.3.1). Catalysed by phosphoribosylformylglycinamidine cyclo-ligase: purM (PZ638_09460).
(6) Aminoimidazole ribotide <=> 5-Carboxyamino-1-(5-phospho-D-ribosyl)imidazole. ATP + Aminoimidazole ribotide + HCO3- <=> ADP + Orthophosphate + 5-Carboxyamino-1-(5-phospho-D-ribosyl)imidazole (R07404, EC 6.3.4.18). Catalysed by 5-(carboxyamino)imidazole ribonucleotide synthase: purK (PZ638_05360).
(7) 5-Carboxyamino-1-(5-phospho-D-ribosyl)imidazole <=> 1-(5-Phospho-D-ribosyl)-5-amino-4-imidazolecarboxylate (R07405, EC 5.4.99.18). Catalysed by 5-(carboxyamino)imidazole ribonucleotide mutase: purE (PZ638_05365).
(8) 1-(5-Phospho-D-ribosyl)-5-amino-4-imidazolecarboxylate <=> 1-(5'-Phosphoribosyl)-5-amino-4-(N-succinocarboxamide)-imidazole. ATP + 1-(5-Phospho-D-ribosyl)-5-amino-4-imidazolecarboxylate + L-Aspartate <=> ADP + Orthophosphate + 1-(5'-Phosphoribosyl)-5-amino-4-(N-succinocarboxamide)-imidazole (R04591, EC 6.3.2.6). Catalysed by phosphoribosylaminoimidazole-succinocarboxamide synthase: PZ638_09515.
(9) 1-(5'-Phosphoribosyl)-5-amino-4-(N-succinocarboxamide)-imidazole <=> 1-(5'-Phosphoribosyl)-5-amino-4-imidazolecarboxamide. 1-(5'-Phosphoribosyl)-5-amino-4-(N-succinocarboxamide)-imidazole <=> Fumarate + 1-(5'-Phosphoribosyl)-5-amino-4-imidazolecarboxamide (R04559, EC 4.3.2.2). Catalysed by adenylosuccinate lyase: PZ638_00590, purB (PZ638_09145).
(10) 1-(5'-Phosphoribosyl)-5-amino-4-imidazolecarboxamide <=> 1-(5'-Phosphoribosyl)-5-formamido-4-imidazolecarboxamide. 10-Formyltetrahydrofolate + 1-(5'-Phosphoribosyl)-5-amino-4-imidazolecarboxamide <=> Tetrahydrofolate + 1-(5'-Phosphoribosyl)-5-formamido-4-imidazolecarboxamide (R04560, EC 2.1.2.3). Catalysed by phosphoribosylaminoimidazolecarboxamide formyltransferase / IMP cyclohydrolase: purH (PZ638_01880).
(11) 1-(5'-Phosphoribosyl)-5-formamido-4-imidazolecarboxamide <=> IMP. IMP + H2O <=> 1-(5'-Phosphoribosyl)-5-formamido-4-imidazolecarboxamide (R01127, EC 3.5.4.10). Catalysed by phosphoribosylaminoimidazolecarboxamide formyltransferase / IMP cyclohydrolase: purH.

[Reaction sequence 6]
(1) beta-D-Glucose 6-phosphate <=> D-Glucono-1,5-lactone 6-phosphate. beta-D-Glucose 6-phosphate + NADP+ <=> D-Glucono-1,5-lactone 6-phosphate + NADPH + H+ (R02736, EC 1.1.1.363, 1.1.1.49). Catalysed by glucose-6-phosphate 1-dehydrogenase: zwf (PZ638_11445). Alternatively: beta-D-Glucose 6-phosphate + NAD+ <=> D-Glucono-1,5-lactone 6-phosphate + NADH + H+ (R10907, EC 1.1.1.363). Catalysed by glucose-6-phosphate 1-dehydrogenase: zwf.
(2) D-Glucono-1,5-lactone 6-phosphate <=> 6-Phospho-D-gluconate. D-Glucono-1,5-lactone 6-phosphate + H2O <=> 6-Phospho-D-gluconate (R02035, EC 3.1.1.31). Catalysed by 6-phosphogluconolactonase: pgl (PZ638_15025).
(3) 6-Phospho-D-gluconate <=> D-Ribulose 5-phosphate. 6-Phospho-D-gluconate + NADP+ <=> D-Ribulose 5-phosphate + CO2 + NADPH + H+ (R01528, EC 1.1.1.44). Catalysed by 6-phosphogluconate dehydrogenase: gndA (PZ638_14710). Alternatively: 6-Phospho-D-gluconate + NAD+ <=> D-Ribulose 5-phosphate + CO2 + NADH + H+ (R10221, EC 1.1.1.343). Catalysed by 6-phosphogluconate dehydrogenase: gndA.
(4) D-Ribulose 5-phosphate <=> D-Xylulose 5-phosphate (R01529, EC 5.1.3.1). Catalysed by ribulose-phosphate 3-epimerase: rpe (PZ638_00410).
(5) From the product of step 3: D-Ribulose 5-phosphate <=> D-Ribose 5-phosphate. D-Ribose 5-phosphate <=> D-Ribulose 5-phosphate (R01056, EC 5.3.1.6). Catalysed by ribose 5-phosphate isomerase A: rpiA (PZ638_06340); ribose 5-phosphate isomerase B: rpiB (PZ638_12715).
(6) D-Ribose 5-phosphate + D-Xylulose 5-phosphate <=> Sedoheptulose 7-phosphate + D-Glyceraldehyde 3-phosphate. Sedoheptulose 7-phosphate + D-Glyceraldehyde 3-phosphate <=> D-Ribose 5-phosphate + D-Xylulose 5-phosphate (R01641, EC 2.2.1.1). Catalysed by transketolase: tkt (PZ638_03810), tkt (PZ638_12720).
(7) Sedoheptulose 7-phosphate + D-Glyceraldehyde 3-phosphate <=> D-Erythrose 4-phosphate + D-Fructose 6-phosphate (R08575, EC 2.2.1.2). Catalysed by transaldolase: tal (PZ638_03205).
(8) D-Erythrose 4-phosphate + D-Xylulose 5-phosphate <=> D-Fructose 6-phosphate + D-Glyceraldehyde 3-phosphate. D-Fructose 6-phosphate + D-Glyceraldehyde 3-phosphate <=> D-Erythrose 4-phosphate + D-Xylulose 5-phosphate (R01067, EC 2.2.1.1). Catalysed by transketolase: tkt.
(9) D-Fructose 6-phosphate <=> alpha-D-Glucose 6-phosphate. alpha-D-Glucose 6-phosphate <=> D-Fructose 6-phosphate (R13199, EC 5.3.1.9). Catalysed by glucose-6-phosphate isomerase: pgi (PZ638_01980).
(10) alpha-D-Glucose 6-phosphate <=> beta-D-Glucose 6-phosphate (R02739, EC 5.1.3.15, 5.3.1.9). Catalysed by glucose-6-phosphate 1-epimerase: PZ638_10115; glucose-6-phosphate isomerase: pgi.

[Reaction sequence 7]
(1) Pyruvate <=> (S)-2-Acetolactate. (S)-2-Acetolactate + CO2 <=> 2 Pyruvate (R00226, EC 2.2.1.6). Catalysed by acetolactate synthase I/II/III large subunit: ilvB (PZ638_02590), ilvI (PZ638_06050), PZ638_16620, ilvG (PZ638_19675); acetolactate synthase I/III small subunit: ilvN (PZ638_02595), ilvN (PZ638_06055); acetolactate synthase II small subunit: ilvM (PZ638_19670).
(2) (S)-2-Acetolactate <=> 3-Hydroxy-3-methyl-2-oxobutanoic acid (R05071, EC 1.1.1.86). Catalysed by ketol-acid reductoisomerase: ilvC (PZ638_19645).
(3) 3-Hydroxy-3-methyl-2-oxobutanoic acid => (R)-2,3-Dihydroxy-3-methylbutanoate. (R)-2,3-Dihydroxy-3-methylbutanoate + NADP+ <=> 3-Hydroxy-3-methyl-2-oxobutanoic acid + NADPH + H+ (R04440, EC 1.1.1.86). Catalysed by ketol-acid reductoisomerase: ilvC.

This pathway is Metabolic pathways - Providencia hangzhouensis.
KEGG pathway phag01100
Class: Pathway map
